Lactobacillus reuteri strain KLR1002 (Tjmoutinho/Lactobacillus): Terpenoid backbone biosynthesis
Organism: Limosilactobacillus reuteri
9 reactions and 10 genes.
The model file names no subsystems; reactions are grouped by the subsystem or pathway that their identifiers have in BiGG, VMH, KEGG or MetaCyc, so a group may be only a fragment of its pathway.

- ATP + Mevalonic acid <-> ADP + H+ + 5-phosphomevalonate in the cytosol. ATP:(R)-mevalonate 5-phosphotransferase (EC 2.7.1.36), encoded by 1598_._294_._peg_._1094 or (1598_._294_._peg_._1101 or 1598_._294_._peg_._702).
- ATP + H+ + 5-phosphomevalonate <-> ADP + 5-diphosphomevalonate in the cytosol. ATP:(R)-5-phosphomevalonate phosphotransferase (EC 2.7.4.2), encoded by 1598_._294_._peg_._1096.
- ATP + 5-diphosphomevalonate -> ADP + Phosphate + CO2 + Isopentenyldiphosphate in the cytosol. ATP:(R)-5-diphosphomevalonate carboxy-lyase (adding ATP; isopentenyl-diphosphate-forming) (EC 4.1.1.33), encoded by 1598_._294_._peg_._1095.
- Isopentenyldiphosphate <-> DMAPP in the cytosol. Isopentenyl-diphosphate delta3-delta2-isomerase (EC 5.3.3.2), encoded by 1598_._294_._peg_._1097.
- Isopentenyldiphosphate + DMAPP -> PPi + H+ + Geranyldiphosphate in the cytosol. Dimethylallyl-diphosphate:isopentenyl-diphosphate (EC 2.5.1.1), encoded by 1598_._294_._peg_._1993.
- Isopentenyldiphosphate + Geranyldiphosphate -> PPi + H+ + Farnesyldiphosphate in the cytosol. Geranyl-diphosphate:isopentenyl-diphosphate geranyltrans-transferase (EC 2.5.1.10), encoded by 1598_._294_._peg_._1993 or 1598_._294_._peg_._1993.
- 8 Isopentenyldiphosphate + Farnesyldiphosphate <-> 8 PPi + 8 H+ + Bactoprenyl diphosphate in the cytosol. Undecaprenyl diphosphate synthase (EC 2.5.1.31), encoded by 1598_._294_._peg_._1824.
- 3 Isopentenyldiphosphate + Farnesyldiphosphate -> 3 PPi + 3 H+ + all-trans-Hexaprenyl diphosphate in the cytosol. (2E,6E)-farnesyl-diphosphate:isopentenyl-diphosphate farnesyltranstransferase (adding 3 isopentenyl units) (EC 2.5.1.83), no gene assigned.
- 2 NAD + CoA + Mevalonic acid <-> 2 NADH + 2 H+ + HMG-CoA in the cytosol. (R)-Mevalonate:NAD+ oxidoreductase (CoA-acetylating) (EC 1.1.1.88), encoded by 1598_._294_._peg_._1426 or 1598_._294_._peg_._716.